2807624.3 (emmamglass/PATHGENN): Chloroalkane and chloroalkene degradation
Organism: Staphylococcus sp. SM9054
4 reactions and 8 genes.
The model file names no subsystems; reactions are grouped by the subsystem or pathway that their identifiers have in BiGG, VMH, KEGG or MetaCyc, so a group may be only a fragment of its pathway.
The model names genes by KEGG entries, such as sah:SaurJH1_0643. These are probably homologs, not this organism's own genes.

1. cis-3-Chloro-2-propene-1-ol:NAD+ oxidoreductase (rxn14089_c), EC 1.1.1.1
   cis-3-Chloro-2-propene-1-ol + NAD ⇌ cis-3-Chloroallyl aldehyde + NADH + H+  (cytosol)
   Genes: sah:SaurJH1_0643 or reh:H16_B1699 or sau:SA0143 or ene:ENT_01630

2. rxn06890 (rxn06890_c), EC 1.2.1.3
   H2O + cis-3-Chloroallyl aldehyde → cis-3-Chloroacrylic acid + 3 H+  (cytosol)
   Genes: sam:MW2046 or sam:MW1861 or sau:SA0162

3. Chloroacetaldehyde:NAD+ oxidoreductase (rxn03598_c), EC 1.2.1.-, 1.2.1.3
   2-Chloroethanal + H2O + NAD ⇌ Chloroacetic acid + NADH + 2 H+  (cytosol)
   Genes: sam:MW2046 or sam:MW1861 or sau:SA0162

4. Reduced Ferredoxin:Acetylene Oxidoreductase (Atp-Hydrolysing) (rxn06926_c), EC 1.18.6.1
   Ethyne + H2O + ATP + H+ + Reducedferredoxin ⇌ Ethylene + ADP + Phosphate + Oxidizedferredoxin  (cytosol)
   Genes: mfs:MFS40622_1279

Genes: sah:SaurJH1_0643, reh:H16_B1699, sau:SA0143, ene:ENT_01630, sam:MW2046, sam:MW1861, sau:SA0162, mfs:MFS40622_1279